Path2Models BMID000000140514: Cyanoamino acid metabolism
Organism: Exiguobacterium sibiricum (strain DSM 17290 / JCM 13490 / 255-15)
8 reactions and 5 genes.
The model assigns no subsystems; reactions are grouped by the KEGG pathway of their KEGG reaction, so a group may be only a fragment of its pathway. Arrows are two-way because the pipeline did not curate directions.

- (6R)-5,10-methylenetetrahydrofolate + H2O + glycine ⇌ L-serine + (6S)-5,6,7,8-tetrahydrofolate in the intracellular. 5,10-Methylenetetrahydrofolate:glycine hydroxymethyltransferase (EC 2.1.2.1), encoded by glyA or gcvT. KEGG R00945.
- H2O + linamarin ⇌ beta-D-glucose + 2-hydroxy-2-methylpropanenitrile in the intracellular. RXN-5341.c (EC 3.2.1.21), encoded by EXIG_RS15320. KEGG R10040.
- beta-D-glucose + (2R)-2-hydroxy-2-methylbutanenitrile ⇌ lotaustralin + H2O in the intracellular. RXN-9674.c (EC 3.2.1.21), encoded by EXIG_RS15320. KEGG R10039.
- H2O + dhurrin ⇌ beta-D-glucose + (S)-4-hydroxymandelonitrile in the intracellular. RXN-9588.c (EC 3.2.1.-, 3.2.1.21), encoded by EXIG_RS15320. KEGG R10035.
- H2O + (R)-amygdalin ⇌ (R)-prunasin + D-glucopyranose in the intracellular. amygdalin beta-glucosidase (EC 3.2.1.117, 3.2.1.21), encoded by EXIG_RS15320. KEGG R02985.
- H2O + (R)-prunasin ⇌ mandelonitrile + D-glucopyranose in the intracellular. (R)-Prunasin beta-D-glucohydrolase (EC 3.2.1.118, 3.2.1.21), encoded by EXIG_RS15320. KEGG R02558.
- H(+) + diphosphate(3-) + AMP + L-asparagine zwitterion ⇌ NH4(+) + ATP + L-aspartate(1-) in the intracellular. L-aspartate:ammonia ligase (AMP-forming) (EC 6.3.1.1, 6.3.5.4), encoded by asnA or EXIG_RS09300. KEGG R00483.
- NH4(+) + L-aspartate(1-) ⇌ L-asparagine zwitterion + H2O in the intracellular. L-Asparagine amidohydrolase (EC 3.5.1.1, 3.5.1.38, 3.5.5.4), encoded by EXIG_RS09300 or asnA. KEGG R00485.

Genes: asnA, EXIG_RS09300, glyA, gcvT, EXIG_RS15320